model_cameo (sulheim/iKS1317): Cofactor and Prosthetic Group Biosynthesis
Organism: Streptomyces coelicolor A3(2)
162 reactions and 147 genes.
The model file names no subsystems; reactions are grouped by the subsystem or pathway that their identifiers have in BiGG, VMH, KEGG or MetaCyc, so a group may be only a fragment of its pathway.

- Coenzyme A + apoprotein => Adenosine 3',5'-bisphosphate + H+ + acyl carrier protein in the cytoplasm. acyl-carrier protein synthase (EC 2.7.8.7), encoded by SCO4744.
- L-Glutamine + chorismate => 4-amino-4-deoxychorismate + L-Glutamate in the cytoplasm. 4-amino-4-deoxychorismate synthase (EC 2.6.1.85), encoded by SCO1547 or SCO3851.
- 4-amino-4-deoxychorismate => Pyruvate + H+ + 4-Aminobenzoate in the cytoplasm. 4-aminobenzoate synthase (EC 4.1.3.38), no gene assigned.
- 6-hydroxymethyl-dihydropterin pyrophosphate + 4-Aminobenzoate => Diphosphate + Dihydropteroate in the cytoplasm. dihydropteroate synthase (EC 2.5.1.15), encoded by SCO3398 or SCO5141.
- L-Glutamate + Dihydropteroate + ATP => Phosphate + ADP + 7,8-Dihydrofolate + H+ in the cytoplasm. dihydrofolate synthase (EC 6.3.2.12, 6.3.2.17), encoded by SCO2614.
- 7,8-Dihydrofolate + Nicotinamide adenine dinucleotide phosphate - reduced + H+ <=> Nicotinamide adenine dinucleotide phosphate + 5,6,7,8-Tetrahydrofolate in the cytoplasm. dihydrofolate reductase (EC 1.5.1.3), no gene assigned.
- Pyruvate + Glyceraldehyde 3-phosphate + H+ => 1-deoxy-D-xylulose 5-phosphate + CO2 in the cytoplasm. 1-deoxy-D-xylulose 5-phosphate synthase (EC 2.2.1.7), encoded by SCO6013 or SCO6768.
- H+ + Nicotinamide adenine dinucleotide phosphate - reduced + 1-deoxy-D-xylulose 5-phosphate => 2-C-methyl-D-erythritol 4-phosphate + Nicotinamide adenine dinucleotide phosphate in the cytoplasm. 1-deoxy-D-xylulose reductoisomerase (EC 1.1.1.267), encoded by SCO5694.
- CTP + 2-C-methyl-D-erythritol 4-phosphate + H+ => Diphosphate + 4-(cytidine 5'-diphospho)-2-C-methyl-D-erythritol in the cytoplasm. 2-C-methyl-D-erythritol 4-phosphate cytidylyltransferase (EC 2.7.7.60), encoded by SCO4233.
- ATP + 4-(cytidine 5'-diphospho)-2-C-methyl-D-erythritol => 2-phospho-4-(cytidine 5'-diphospho)-2-C-methyl-D-erythritol + H+ + ADP in the cytoplasm. 4-(cytidine 5'-diphospho)-2-C-methyl-D-erythritol kinase (EC 2.7.1.148), encoded by SCO3148.
- 2-phospho-4-(cytidine 5'-diphospho)-2-C-methyl-D-erythritol => 2-C-methyl-D-erythritol 2,4-cyclodiphosphate + CMP in the cytoplasm. 2-C-methyl-D-erythritol 2,4-cyclodiphosphate synthase (EC 4.6.1.12), encoded by SCO4234.
- 2-C-methyl-D-erythritol 2,4-cyclodiphosphate + Nicotinamide adenine dinucleotide - reduced => H2O + 1-hydroxy-2-methyl-2-(E)-butenyl 4-diphosphate + Nicotinamide adenine dinucleotide in the cytoplasm. 2C-methyl-D-erythritol 2,4 cyclodiphosphate dehydratase, encoded by SCO5696 or SCO6767.
- 1-hydroxy-2-methyl-2-(E)-butenyl 4-diphosphate + Nicotinamide adenine dinucleotide - reduced + H+ => H2O + Dimethylallyl diphosphate + Nicotinamide adenine dinucleotide in the cytoplasm. 1-hydroxy-2-methyl-2-(E)-butenyl 4-diphosphate reductase (dmpp) (EC 1.17.1.2), encoded by SCO5058.
- Dimethylallyl diphosphate + Isopentenyl diphosphate => Geranyl diphosphate + Diphosphate in the cytoplasm. dimethylallyltranstransferase (EC 2.5.1.1), encoded by SCO0185 or SCO0565 or SCO0568 or SCO5250 or SCO6763.
- Geranyl diphosphate + Isopentenyl diphosphate => Diphosphate + Farnesyl diphosphate in the cytoplasm. geranyltranstransferase (EC 2.5.1.10), encoded by SCO0185 or SCO0565 or SCO0568 or SCO5250 or SCO6763.
- H2O + Protoheme + Farnesyl diphosphate => Heme O + Diphosphate in the cytoplasm. Heme O synthase (EC 2.5.1.-), encoded by SCO1934.
- H2O + Heme O => 4 H+ + Heme A in the cytoplasm. Heme A synthase (EC 1.3), encoded by SCO1930.
- 8 Isopentenyl diphosphate + Farnesyl diphosphate => Undecaprenyl diphosphate + 8 Diphosphate in the cytoplasm. Undecaprenyl diphosphate synthase (EC 2.5.1, 2.5.1.31, 2.5.1.), encoded by SCO2509.
- Isopentenyl diphosphate <=> Dimethylallyl diphosphate in the cytoplasm. isopentenyl-diphosphate D-isomerase (EC 5.3.3.2), encoded by SCO6750.
- 1-hydroxy-2-methyl-2-(E)-butenyl 4-diphosphate + Nicotinamide adenine dinucleotide - reduced + H+ => Isopentenyl diphosphate + H2O + Nicotinamide adenine dinucleotide in the cytoplasm. 1-hydroxy-2-methyl-2-(E)-butenyl 4-diphosphate reductase (ipdp) (EC 1.17.1.2), encoded by SCO5058.
- Nicotinamide adenine dinucleotide phosphate - reduced + [Enzyme]-S-sulfanylcysteine + H+ + ATP + 1-deoxy-D-xylulose 5-phosphate + dehydroglycine => Diphosphate + Nicotinamide adenine dinucleotide phosphate + CO2 + [Enzyme]-cysteine + 4-Methyl-5-(2-phosphoethyl)-thiazole + AMP + 2 H2O in the cytoplasm. thiazole phosphate synthesis, encoded by SCO5486 and SCO2108.
- H+ + 2-Methyl-4-amino-5-hydroxymethylpyrimidine diphosphate + 4-Methyl-5-(2-phosphoethyl)-thiazole => Diphosphate + Thiamin monophosphate in the cytoplasm. thiamine-phosphate diphosphorylase (EC 2.5.1.3), encoded by SCO2104.
- ATP + Thiamin monophosphate => Thiamine diphosphate + ADP in the cytoplasm. thiamine-phosphate kinase (EC 2.7.4.16), encoded by SCO5562.
- H2O + Thiamine diphosphate => Phosphate + Thiamin monophosphate + H+ in the cytoplasm. nucleoside triphosphate phosphohydrolase (EC 3.6.1, 3.6.1.-, 3.6.1.15), encoded by SCO2902.
- L-Cysteine + [Enzyme]-cysteine => L-Alanine + [Enzyme]-S-sulfanylcysteine in the cytoplasm. ISC/NIF Cysteine desulfuration, encoded by SCO1921 or SCO2157 or SCO5486.
- Pyridoxal 5'-phosphate + L-Alanine => Pyruvate + Pyridoxamine 5'-phosphate in the cytoplasm. alanine transaminase, encoded by SCO1087 or SCO4837 or SCO5470 or SCO5364.
- H2O + O2 + Pyridoxamine 5'-phosphate => Pyridoxal 5'-phosphate + Ammonium + Hydrogen peroxide in the cytoplasm. pyridoxamine 5'-phosphate oxidase (EC 1.4.3.5), encoded by SCO4387 or SCO4418.
- Pyridoxal 5'-phosphate + D-Alanine => Pyruvate + Pyridoxamine 5'-phosphate in the cytoplasm. D-alanine transaminase, encoded by SCO1087 or SCO4837 or SCO5470 or SCO5364.
- 2-Succinyl-5-enolpyruvyl-6-hydroxy-3-cyclohexene-1-carboxylate <=> Pyruvate + SHCHC in the cytoplasm. 2-succinyl-6-hydroxy-2,4-cyclohexadiene-1-carboxylate synthase (EC 4.2.99.20), no gene assigned.
- SHCHC => H2O + O-succinylbenzoate in the cytoplasm. o-succinylbenzoate synthase (EC 4.2.1.113), no gene assigned.
- Coenzyme A + O-succinylbenzoate + ATP => AMP + Diphosphate + o-Succinylbenzoyl-CoA in the cytoplasm. o-succinylbenzoate-CoA ligase (EC 6.2.1.26), no gene assigned.
- o-Succinylbenzoyl-CoA => 1,4-Dihydroxy-2-naphthoate + Coenzyme A in the cytoplasm. naphthoate synthase (EC 4.1.3.36), no gene assigned.
- Pimeloyl-[acyl-carrier protein] + L-Alanine => CO2 + acyl carrier protein + 8-Amino-7-oxononanoate in the cytoplasm. 8-amino-7-oxononanoate synthase (EC 2.3.1.47), encoded by SCO1243 or SCO5890.
- S-Adenosyl-L-methionine + 8-Amino-7-oxononanoate <=> 7,8-Diaminononanoate + S-Adenosyl-4-methylthio-2-oxobutanoate in the cytoplasm. adenosylmethionine-8-amino-7-oxononanoate transaminase (EC 2.6.1.62), encoded by SCO1245.
- 7,8-Diaminononanoate + ATP + CO2 => Dethiobiotin + Phosphate + ADP + 3 H+ in the cytoplasm. dethiobiotin synthase (EC 6.3.3.3), encoded by SCO1246.
- Dethiobiotin + S-Adenosyl-L-methionine + [2Fe-2S] iron-sulfur cluster => 5'-Deoxyadenosine + [2Fe-1S] desulfurated iron-sulfur cluster + H+ + Biotin + L-Methionine in the cytoplasm. Biotin synthase, encoded by SCO1244.
- SufBCD scaffold complex + SufSE with bound sulfur + [2Fe-1S] desulfurated iron-sulfur cluster + H2O + ATP => Phosphate + ADP + SufBCD with bound [2Fe-2S] cluster + 5 H+ + SufSE sulfur acceptor complex in the cytoplasm. SUF [2Fe-2S] regeneration, encoded by SCO1925 and SCO1922 and SCO1924 and SCO1921.
- 2 Fe2+ + 2 SufSE with bound sulfur + SufBCD with bound [2Fe-2S] cluster + ATP + Flavin adenine dinucleotide reduced + H2O => Phosphate + 7 H+ + ADP + Flavin adenine dinucleotide oxidized + SufBCD with two bound [2Fe-2S] clusters + 2 SufSE sulfur acceptor complex in the cytoplasm. SUF [2Fe-2S] Synthesis II, encoded by SCO1925 and SCO1922 and SCO1924 and SCO1921.
- Flavin adenine dinucleotide reduced + SufBCD with two bound [2Fe-2S] clusters + 2 H+ => Flavin adenine dinucleotide oxidized + SufBCD with bound [4Fe-4S] cluster in the cytoplasm. SUF [4Fe-4S] Reduction, encoded by SCO1925 and SCO1922 and SCO1924.
- 4 H+ + SufBCD with bound [4Fe-4S] cluster => SufBCD scaffold complex + [4Fe-4S] iron-sulfur cluster in the cytoplasm. SUF [4Fe-4S] Transfer, encoded by SCO1925 and SCO1922 and SCO1924.
- 2 [4Fe-4S] iron-sulfur cluster + 2 H+ + Hydrogen peroxide => 2 Fe3+ + 2 [3Fe-4S] damaged iron-sulfur cluster + 2 H2O in the cytoplasm. iron-sulfur cluster damage (peroxide, spontaneous), spontaneous (no gene).
- [3Fe-4S] damaged iron-sulfur cluster + Fe2+ => [4Fe-4S] iron-sulfur cluster in the cytoplasm. iron-sulfur cluster repair, no gene assigned.
- 2 [4Fe-4S] iron-sulfur cluster + 2 Nitric oxide + 2 H+ => 2 Fe3+ + 2 [3Fe-4S] damaged iron-sulfur cluster + H2O + Nitrous oxide in the cytoplasm. iron-sulfur cluster damage (nitrous oxide, spontaneous), spontaneous (no gene).
- 2 Fe3+ + Flavin adenine dinucleotide reduced => 2 H+ + Flavin adenine dinucleotide oxidized + 2 Fe2+ in the cytoplasm. Fe(III) reduction, no gene assigned.
- Protoporphyrin + Fe2+ => Protoheme + 2 H+ in the cytoplasm. Ferrochelatase (EC 4.99.1.1), encoded by SCO5859.
- 2 Fe2+ + Flavin adenine dinucleotide reduced + 2 SufSE with bound sulfur + ATP + SufBCD scaffold complex + H2O => Phosphate + SufBCD with bound [2Fe-2S] cluster + 7 H+ + ADP + Flavin adenine dinucleotide oxidized + 2 SufSE sulfur acceptor complex in the cytoplasm. SUF [2Fe-2S] Synthesis, encoded by SCO1925 and SCO1922 and SCO1924 and SCO1921.
- 4 H+ + SufBCD with bound [2Fe-2S] cluster => SufBCD scaffold complex + [2Fe-2S] iron-sulfur cluster in the cytoplasm. SUF [2Fe-2S] Transfer, encoded by SCO1925 and SCO1922 and SCO1924.
- L-Cysteine + SufSE sulfur acceptor complex => SufSE with bound sulfur + L-Alanine in the cytoplasm. SUF Cysteine desulfuration, encoded by SCO1921.
- Fe2+ + sirohydrochlorin => Siroheme + 3 H+ in the cytoplasm. sirohydrochlorin ferrochelatase (EC 4.99.1.4), encoded by SCO1553.
- [4Fe-4S] iron-sulfur cluster + Nicotinamide adenine dinucleotide + 2 S-Adenosyl-L-methionine + Protein N6-(octanoyl)lysine => Nicotinamide adenine dinucleotide - reduced + 2 Fe2+ + Protein N6-(lipoyl)lysine + 2 5'-Deoxyadenosine + [2Fe-2S] iron-sulfur cluster + 2 L-Methionine in the cytoplasm. Lipoate synthase, encoded by SCO2194.
- H2O + 5'-Deoxyadenosine => 5'-deoxyribose + Adenine in the cytoplasm. 5'-deoxyadenosine nuclosidase, no gene assigned.
- Nicotinamide adenine dinucleotide - reduced + MoaD Protein with bound AMP + [Enzyme]-S-sulfanylcysteine => MoaD Protein with thiocarboxylate + AMP + [Enzyme]-cysteine + Nicotinamide adenine dinucleotide in the cytoplasm. MoaD sulfuration (nadh, assumed), encoded by SCO5486 and SCO5201.
- 2 MoaD Protein with thiocarboxylate + Cu2+ + cyclic pyranopterin monophosphate => molybdopterin + 5 H+ + 2 MoaD Protein with carboxylate in the cytoplasm. molybdopterin synthase, encoded by SCO5201.
- H+ + ATP + MoaD Protein with carboxylate => Diphosphate + MoaD Protein with bound AMP in the cytoplasm. molybdopterin synthase sulfurylase, encoded by SCO5178.
- ATP + H+ + molybdopterin => Adenylated molybdopterin + Diphosphate in the cytoplasm. molybdopterin adenylyltransferase (EC 2.7.7.75), encoded by SCO3179.
- molybdenum cofactor + Adenylated molybdopterin => Cu2+ + bis-molybdenum cofactor + AMP in the cytoplasm. bis-molybdenum cofactor synthase, encoded by SCO3181 or SCO3827.
- bis-molybdenum cofactor + H+ + GTP => Diphosphate + bis-molybdopterin mono-guanine dinucleotide in the cytoplasm. bis-molybdopterin guanine dinucleotide synthase (single GDP), encoded by SCO3828.
- H+ + bis-molybdopterin mono-guanine dinucleotide + GTP => Diphosphate + bis-molybdopterin guanine dinucleotide in the cytoplasm. bis-molybdopterin guanine dinucleotide synthase, encoded by SCO3828.
- tungsten binding cofactor + Adenylated molybdopterin => tungsten bispterin cofactor + AMP + Cu2+ in the cytoplasm. tungsten bispterin cofactor synthase, encoded by SCO3181 or SCO3827.
- H+ + tungsten bispterin cofactor + GTP => Diphosphate + tungsten bispterin cofactor mono-guanine dinucleotide in the cytoplasm. tungsten bispterin guanine dinucleotide synthase (single GDP), encoded by SCO3828.
- H+ + GTP + tungsten bispterin cofactor mono-guanine dinucleotide => tungsten bispterin cofactor guanine dinucleotide + Diphosphate in the cytoplasm. tungsten bispterin guanine dinucleotide synthase, encoded by SCO3828.
- Molybdate + Adenylated molybdopterin + 2 H+ => Cu2+ + H2O + molybdenum cofactor + AMP in the cytoplasm. molybdenum cofactor synthase, encoded by SCO3181 and SCO3827.
- molybdenum cofactor + H+ + GTP => Diphosphate + molybdopterin guanine dinucleotide in the cytoplasm. molybdopterin guanine dinucleotide synthase, encoded by SCO3828.
- 2 H+ + Tungstate + Adenylated molybdopterin => tungsten binding cofactor + Cu2+ + H2O + AMP in the cytoplasm. tungsten pterin cofactor synthase, encoded by SCO3181 or SCO3827.
- L-Glutamate + tRNA (Glu) + ATP => L-Glutamyl-tRNA(Glu) + Diphosphate + AMP in the cytoplasm. Glutamyl-tRNA synthetase (EC 6.1.1, 6.1.1.17, 6.1.1.24), encoded by SCO5547.
- L-Glutamyl-tRNA(Glu) + Nicotinamide adenine dinucleotide phosphate - reduced + H+ => Nicotinamide adenine dinucleotide phosphate + L-Glutamate 1-semialdehyde + tRNA (Glu) in the cytoplasm. glutamyl-tRNA reductase (EC 1.2.1.70), encoded by SCO3319.
- L-Glutamate 1-semialdehyde <=> 5-Amino-4-oxopentanoate in the cytoplasm. glutamate-1-semialdehyde aminotransferase (EC 5.4.3.8), encoded by SCO0401 or SCO4469.
- 2 5-Amino-4-oxopentanoate => 2 H2O + H+ + Porphobilinogen in the cytoplasm. porphobilinogen synthase (EC 4.2.1.24), encoded by SCO3311.
- H2O + 4 Porphobilinogen => 4 Ammonium + Hydroxymethylbilane in the cytoplasm. hydroxymethylbilane synthase (EC 2.5.1.61, 4.3.1.8), encoded by SCO7343 or SCO3318.
- Hydroxymethylbilane => H2O + Uroporphyrinogen III in the cytoplasm. uroporphyrinogen-III synthase (EC 4.2.1.75), encoded by SCO2958 or SCO3317.
- 2 S-Adenosyl-L-methionine + Uroporphyrinogen III => 2 S-Adenosyl-L-homocysteine + H+ + dihydrosirohydrochlorin in the cytoplasm. uroporphyrinogen methyltransferase (EC 2.1.1.107), encoded by SCO1553 or SCO3317.
- Cobalt-precorrin 5B + S-Adenosyl-L-methionine <=> S-Adenosyl-L-homocysteine + H+ + cobalt-precorrin 6 in the cytoplasm. S-adenosyl-L-methionine:cobalt-precorrin-5B (C1)-methyltransferase (EC 2.1.1.195), no gene assigned.
- Nicotinamide adenine dinucleotide phosphate - reduced + H+ + cobalt-precorrin 6 => cobalt-dihydro-precorrin 6 + Nicotinamide adenine dinucleotide phosphate in the cytoplasm. cobalt-precorrin-6A reductase (EC 1.3.1.54), encoded by SCO3283.
- dihydrosirohydrochlorin + Nicotinamide adenine dinucleotide => H+ + Nicotinamide adenine dinucleotide - reduced + sirohydrochlorin in the cytoplasm. sirohydrochlorin dehydrogenase (NAD) (EC 1.3.1.76), encoded by SCO1553.
- 4 H+ + Uroporphyrinogen III => 4 CO2 + Coproporphyrinogen III in the cytoplasm. uroporphyrinogen decarboxylase (uroporphyrinogen III) (EC 4.1.1.37), encoded by SCO6031.
- 2 S-Adenosyl-L-methionine + Coproporphyrinogen III => 2 5'-Deoxyadenosine + Protoporphyrinogen IX + 2 CO2 + 2 L-Methionine in the cytoplasm. Oxygen Independent coproporphyrinogen-III oxidase (EC 1.3.98.3, 1.3.99.22), encoded by SCO2559.
- Protoporphyrinogen IX + 1.5 O2 => 3 H2O + Protoporphyrin in the cytoplasm. protoporphyrinogen oxidase (aerobic) (EC 1.3.3.4), encoded by SCO6041.
- 2-Oxo-3-hydroxy-4-phosphobutanoate + L-Glutamate <=> O-Phospho-4-hydroxy-L-threonine + 2-Oxoglutarate in the cytoplasm. O-Phospho-4-hydroxy-L-threonine:2-oxoglutarate aminotransferase (EC 2.6.1.52), encoded by SCO4366.
- Isochorismate + 2-Oxoglutarate <=> CO2 + 2-Succinyl-5-enolpyruvyl-6-hydroxy-3-cyclohexene-1-carboxylate in the cytoplasm. 2-succinyl-5-enolpyruvyl-6-hydroxy-3-cyclohexene-1-carboxylate synthase (EC 2.2.1.9), no gene assigned.
- H2O + O-Phospho-4-hydroxy-L-threonine => Phosphate + 4-Hydroxy-L-threonine in the cytoplasm. 4-Hydroxy-L-threonine synthase (EC 4.2.3, 4.2.3.1), encoded by SCO4293 or SCO5355.
- 4 L-Glutamine + 4 H2O + 4 ATP + Adenosyl cobyrinate diamide => 4 Phosphate + 4 L-Glutamate + adenosyl-cobyric acid + 4 H+ + 4 ADP in the cytoplasm. adenosylcobyric acid synthase (glutamine-hydrolysing) (EC 6.3.5.10), encoded by SCO1848.
- H+ + L-Aspartate => CO2 + beta-Alanine in the cytoplasm. aspartate 1-decarboxylase (EC 4.1.1.11, 4.1.1.15), encoded by SCO0978 or SCO3416.
- beta-Alanine + ATP + (R)-Pantoate => Diphosphate + AMP + (R)-Pantothenate + H+ in the cytoplasm. pantothenate synthase (EC 6.3.2.1), encoded by SCO3383.
- (R)-Pantothenate + ATP => H+ + ADP + D-4'-Phosphopantothenate in the cytoplasm. pantothenate kinase (EC 2.7.1.33), encoded by SCO3380 or SCO4738.
- CTP + L-Cysteine + D-4'-Phosphopantothenate => Diphosphate + N-((R)-4-Phosphopantothenoyl)-L-cysteine + CMP + H+ in the cytoplasm. phosphopantothenate-cysteine ligase (EC 6.3.2.5), encoded by SCO1477.
- N-((R)-4-Phosphopantothenoyl)-L-cysteine + H+ => Pantetheine 4'-phosphate + CO2 in the cytoplasm. phosphopantothenoylcysteine decarboxylase (EC 4.1.1.36), encoded by SCO1477.
- Pantetheine 4'-phosphate + H+ + ATP => Dephospho-CoA + Diphosphate in the cytoplasm. pantetheine-phosphate adenylyltransferase (EC 2.7.7.3), encoded by SCO5568.
- Dephospho-CoA + ATP => H+ + ADP + Coenzyme A in the cytoplasm. dephospho-CoA kinase (EC 2.7.1.24), encoded by SCO1996.
- Fumarate + L-Aspartate => Iminoaspartate + Succinate in the cytoplasm. L-aspartate oxidase (EC 1.5.99), encoded by SCO3382.
- Iminoaspartate + Dihydroxyacetone phosphate => Phosphate + 2 H2O + H+ + Quinolinate in the cytoplasm. quinolinate synthase (EC 2.5.1.72), encoded by SCO2162.
- 5-Phospho-alpha-D-ribose 1-diphosphate + 2 H+ + Quinolinate => CO2 + Diphosphate + Nicotinate D-ribonucleotide in the cytoplasm. nicotinate-nucleotide diphosphorylase (carboxylating) (EC 2.4.2.19), encoded by SCO3381.
- Nicotinate D-ribonucleotide + 5,6-Dimethylbenzimidazole => N1-(5-Phospho-alpha-D-ribosyl)-5,6-dimethylbenzimidazole + H+ + Nicotinate in the cytoplasm. Nicotinate-nucleotide dimethylbenzimidazole phosphoribosyltransferase (EC 2.4.2.21), encoded by SCO1554 or SCO2175.
- H2O + N1-(5-Phospho-alpha-D-ribosyl)-5,6-dimethylbenzimidazole => Phosphate + N1-(alpha-D-ribosyl)-5,6-dimethylbenzimidazole in the cytoplasm. alpha-ribazole 5-phosphate phosphatase (EC 3.1.3.73), encoded by SCO2299.
- N1-(alpha-D-ribosyl)-5,6-dimethylbenzimidazole + Adenosine-GDP-cobinamide => Adenosylcobalamin + H+ + GMP in the cytoplasm. Adenosylcobalamin 5'-phosphate synthase (EC 2.7.8.26), encoded by SCO2177.
- H+ + ATP + Cob(I)alamin <=> Inorganic triphosphate + Adenosylcobalamin in the cytoplasm. cob(I)alamin adenosyltransferase (EC 2.5.1.17), encoded by SCO1851 or SCO5381.
- Cobinamide + H+ + ATP <=> Adenosyl cobinamide + Inorganic triphosphate in the cytoplasm. Cobinamide adenyltransferase (EC 2.5.1.17), encoded by SCO1851 or SCO5381.
- Adenosyl cobinamide + ATP => H+ + ADP + Adenosyl cobinamide phosphate in the cytoplasm. Adenosyl cobinamide kinase (EC 2.7.1.156), encoded by SCO2173.
- Adenosyl cobinamide phosphate + H+ + GTP => Diphosphate + Adenosine-GDP-cobinamide in the cytoplasm. Adenosyl cobinamide phosphate guanyltransferase (EC 2.7.7.62), encoded by SCO2173.
- Nicotinate + 5-Phospho-alpha-D-ribose 1-diphosphate + H2O + ATP => Phosphate + ADP + Diphosphate + Nicotinate D-ribonucleotide in the cytoplasm. nicotinic acid mononucleotide pyrophosphorylase (EC 6.3.4.21), encoded by SCO0171 or SCO2917.
- O2 + L-Aspartate => Iminoaspartate + Hydrogen peroxide in the cytoplasm. L-aspartate oxidase (EC 1.4.3.16), encoded by SCO3382.
- cobalt-precorrin 2 + S-Adenosyl-L-methionine => S-Adenosyl-L-homocysteine + Cobalt-factor III in the cytoplasm. cobalt-precorrin-2 C20-methyltransferase (EC 2.1.1.151), encoded by SCO1853.
- cobalt-precorrin 3 + S-Adenosyl-L-methionine => S-Adenosyl-L-homocysteine + cobalt-precorrin 4 in the cytoplasm. cobalt-precorrin-3B C17-methyltransferase (EC 2.1.1.131), encoded by SCO1857.
- H2O + GTP => cyclic pyranopterin monophosphate + Diphosphate in the cytoplasm. cyclic pyranopterin monophosphate synthase (EC 4.1.99.18), encoded by SCO1821 and SCO3180.
- D-Ribulose 5-phosphate => Formate + H+ + 3,4-dihydroxy-2-butanone 4-phosphate in the cytoplasm. 3,4-Dihydroxy-2-butanone-4-phosphate synthase (EC 4.1.99.12), encoded by SCO1441.
- 4-(1-D-Ribitylamino)-5-aminouracil + 3,4-dihydroxy-2-butanone 4-phosphate => 2 H2O + Phosphate + 6,7-Dimethyl-8-(1-D-ribityl)lumazine in the cytoplasm. riboflavin synthase (EC 2.5.1.78, 2.5.1.9), encoded by SCO1440.
- 2 6,7-Dimethyl-8-(1-D-ribityl)lumazine => 4-(1-D-Ribitylamino)-5-aminouracil + Riboflavin in the cytoplasm. riboflavin synthase (EC 2.5.1.9), encoded by SCO1443.
- Nicotinamide adenine dinucleotide phosphate - reduced + H+ + Riboflavin => Reduced riboflavin + Nicotinamide adenine dinucleotide phosphate in the cytoplasm. flavin reductase (EC 1.5.1.30, 1.5.1.41), encoded by SCO6102.
- Riboflavin + ATP => H+ + ADP + FMN in the cytoplasm. riboflavin kinase (EC 2.7.1.26), encoded by SCO5711.
- H+ + ATP + FMN => Diphosphate + Flavin adenine dinucleotide oxidized in the cytoplasm. FMN adenylyltransferase (EC 2.7.7.2), encoded by SCO5711.
- H+ + Nicotinamide adenine dinucleotide - reduced + FMN => Reduced FMN + Nicotinamide adenine dinucleotide in the cytoplasm. FMN reductase (EC 1.5.1.-, 1.5.1.36, 1.5.1.39), encoded by SCO3295.
- O2 + Reduced FMN => D-Erythrose 4-phosphate + Dialuric acid + 5,6-Dimethylbenzimidazole in the cytoplasm. 5,6-dimethylbenzimidazole synthase, no gene assigned.
- D-Erythrose 4-phosphate + H2O + Nicotinamide adenine dinucleotide <=> 4-Phospho-D-erythronate + Nicotinamide adenine dinucleotide - reduced + 2 H+ in the cytoplasm. Erythrose 4-phosphate dehydrogenase (EC 1.2.1.72), encoded by SCO1947 or SCO7040 or SCO7511.
- FMN + Nicotinamide adenine dinucleotide phosphate - reduced + H+ => Nicotinamide adenine dinucleotide phosphate + Reduced FMN in the cytoplasm. FMN reductase (EC 1.5.1.-, 1.5.1.38, 1.5.1.39), encoded by SCO3295 or SCO6102.
- Dihydroneopterin <=> Glycolaldehyde + 6-hydroxymethyl dihydropterin in the cytoplasm. dihydroneopterin aldolase reversible (EC 4.1.2.25), encoded by SCO3400.
- ATP + 6-hydroxymethyl dihydropterin => 6-hydroxymethyl-dihydropterin pyrophosphate + H+ + AMP in the cytoplasm. 6-hydroxymethyl-dihydropterin pyrophosphokinase (EC 2.7.6.3), encoded by SCO3401.
- Dihydroneopterin <=> Dihydromonapterin in the cytoplasm. Dihydroneopterin epimerase, encoded by SCO3400.
- 1-deoxy-D-xylulose + ATP => 1-deoxy-D-xylulose 5-phosphate + H+ + ADP in the cytoplasm. 1-Deoxy-D-xylulose kinase (EC 2.7.1), encoded by SCO1170 or SCO2462.
- Nicotinamide adenine dinucleotide phosphate - reduced + H+ + Flavin adenine dinucleotide oxidized => Flavin adenine dinucleotide reduced + Nicotinamide adenine dinucleotide phosphate in the cytoplasm. FAD reductase (EC 1.5.1.30, 1.5.1.45), encoded by SCO6102.
- ATP + GDP => H+ + Guanosine 3',5'-bis(diphosphate) + AMP in the cytoplasm. GDP diphosphokinase (EC 2.7.6.5), encoded by SCO1513 or SCO5794.
- H2O + Guanosine 3',5'-bis(diphosphate) => Diphosphate + GDP in the cytoplasm. guanosine-3',5'-bis(diphosphate) 3'-diphosphatase (EC 3.1.7.2), encoded by SCO1513 or SCO5794.
- H2O + GTP => Formate + H+ + 2-Amino-4-hydroxy-6-(erythro-1,2,3-trihydroxypropyl)dihydropteridine triphosphate in the cytoplasm. GTP cyclohydrolase I (EC 3.5.4.16), encoded by SCO3403.
- 3 H2O + GTP => Diphosphate + Formate + 2 H+ + 2,5-Diamino-6-(ribosylamino)-4-(3H)-pyrimidinone 5'-phosphate in the cytoplasm. GTP cyclohydrolase II (25drapp) (EC 3.5.4.25), encoded by SCO1441 or SCO2687 or SCO6655.
- H2O + H+ + 2,5-Diamino-6-(ribosylamino)-4-(3H)-pyrimidinone 5'-phosphate => Ammonium + 5-Amino-6-(5'-phosphoribosylamino)uracil in the cytoplasm. diaminohydroxyphosphoribosylaminopryrimidine deaminase (25drapp) (EC 3.5.4.26), encoded by SCO2688.
- Nicotinamide adenine dinucleotide phosphate - reduced + H+ + 5-Amino-6-(5'-phosphoribosylamino)uracil => Nicotinamide adenine dinucleotide phosphate + 5-Amino-6-(5'-phosphoribitylamino)uracil in the cytoplasm. 5-amino-6-(5-phosphoribosylamino)uracil reductase (EC 1.1.1.193), encoded by SCO2688 or SCO6058 or SCO4106.
- H2O + 5-Amino-6-(5'-phosphoribitylamino)uracil => Phosphate + 4-(1-D-Ribitylamino)-5-aminouracil in the cytoplasm. pyrimidine phosphatase (EC 3.1.3.-, 3.1.3.104), no gene assigned.
- ATP + GTP => H+ + AMP + Guanosine 3'-diphosphate 5'-triphosphate in the cytoplasm. GTP diphosphokinase (EC 2.7.6.5), encoded by SCO1513 or SCO5794.
- H2O + Guanosine 3'-diphosphate 5'-triphosphate => Diphosphate + GTP in the cytoplasm. guanosine 3'-diphosphate 5'-triphosphate 3'-diphosphatase (EC 3.1.7.2), encoded by SCO1513 or SCO5794.
- H2O + Guanosine 3'-diphosphate 5'-triphosphate => Phosphate + H+ + Guanosine 3',5'-bis(diphosphate) in the cytoplasm. guanosine-5'-triphosphate,3'-diphosphate diphosphatase (EC 3.6.1.11, 3.6.1.40), encoded by SCO3093 or SCO3348.
- ATP + 4-Amino-5-hydroxymethyl-2-methylpyrimidine => H+ + 4-Amino-2-methyl-5-phosphomethylpyrimidine + ADP in the cytoplasm. hydroxymethylpyrimidine kinase (ATP) (EC 2.7.1.49), encoded by SCO5563.
- 4-Amino-2-methyl-5-phosphomethylpyrimidine + ATP => 2-Methyl-4-amino-5-hydroxymethylpyrimidine diphosphate + ADP in the cytoplasm. phosphomethylpyrimidine kinase (EC 2.7.4.7), encoded by SCO5563.
- Lipoate + ATP => lipoyl-AMP + Diphosphate in the cytoplasm. Lipoate-ATP adenylate transferase (EC 2.7.7.63, 6.3.1.20), encoded by SCO6423.
- lipoyl-AMP => Protein N6-(lipoyl)lysine + H+ + AMP in the cytoplasm. Lipoyl-adenylate protein ligase, encoded by SCO6423.
- Octanoyl-ACP (n-C8:0ACP) + H+ => Protein N6-(octanoyl)lysine + acyl carrier protein in the cytoplasm. Lipoyl(octanoyl) transferase, encoded by SCO2193.
- H2O + 5,10-Methylenetetrahydrofolate + 3-Methyl-2-oxobutanoate => 2-Dehydropantoate + 5,6,7,8-Tetrahydrofolate in the cytoplasm. 3-methyl-2-oxobutanoate hydroxymethyltransferase (EC 2.1.2.11), encoded by SCO2256.
- Nicotinamide adenine dinucleotide phosphate - reduced + H+ + 2-Dehydropantoate => (R)-Pantoate + Nicotinamide adenine dinucleotide phosphate in the cytoplasm. 2-dehydropantoate 2-reductase (EC 1.1.1.169), encoded by SCO0462 or SCO6562.
- H2O + Nicotinamide adenine dinucleotide => 2 H+ + NMN + AMP in the cytoplasm. NAD diphosphatase (EC 3.6.1.22, 3.6.1.9), encoded by SCO5186.
- H+ + ATP + NMN => Diphosphate + Nicotinamide adenine dinucleotide in the cytoplasm. nicotinamide-nucleotide adenylyltransferase (EC 2.7.7.1, 2.7.7.18), encoded by SCO2579.
- ATP + Nicotinamide adenine dinucleotide => H+ + Nicotinamide adenine dinucleotide phosphate + ADP in the cytoplasm. NAD kinase (EC 2.7.1.23), encoded by SCO0410 or SCO1781.
- Ammonium + Deamino-NAD+ + ATP => Diphosphate + AMP + H+ + Nicotinamide adenine dinucleotide in the cytoplasm. NAD synthase (nh3) (EC 6.3.1.5, 6.3.5.1), encoded by SCO0506 or SCO2238.
- H2O + Nicotinamide => Ammonium + Nicotinate in the cytoplasm. nicotinamidase (EC 3.5.1.19), encoded by SCO2918.
- octanoate (n-C8:0) + ATP + H+ => Diphosphate + AMP + Protein N6-(octanoyl)lysine in the cytoplasm. Octanoate non-lipoylated apo domain ligase, encoded by SCO6423.
- Nicotinamide adenine dinucleotide phosphate - reduced + 3-Oxo-glutaryl-[acyl-carrier protein] methyl ester + H+ => Nicotinamide adenine dinucleotide phosphate + 3-Hydroxyglutaryl-[acyl-carrier protein] methyl ester in the cytoplasm. 3-Oxo-glutaryl-[ACP] methyl ester reductase, encoded by SCO0330 or SCO1345 or SCO1346 or SCO1815 or SCO1831 or SCO4501 or SCO4681.
- 3-Hydroxyglutaryl-[acyl-carrier protein] methyl ester => H2O + Enoylglutaryl-[acyl-carrier protein] methyl ester in the cytoplasm. 3-Oxo-glutaryl-[ACP] methyl ester dehydratase (EC 4.2.1.59), no gene assigned.
- H+ + Nicotinamide adenine dinucleotide phosphate - reduced + Enoylglutaryl-[acyl-carrier protein] methyl ester => Glutaryl-[acyl-carrier protein] methyl ester + Nicotinamide adenine dinucleotide phosphate in the cytoplasm. Enoylglutaryl-[ACP] methyl ester reductase (EC 1.3.1.10), encoded by SCO1814.
- H+ + Malonyl-[acyl-carrier protein] + Glutaryl-[acyl-carrier protein] methyl ester => CO2 + 3-Oxo-pimeloyl-[acyl-carrier protein] methyl ester + acyl carrier protein in the cytoplasm. 3-Oxo-pimeloyl-[ACP] methyl ester synthase, encoded by SCO0548 or SCO2390 or SCO1266 or SCO3248.
- Nicotinamide adenine dinucleotide phosphate - reduced + H+ + 3-Oxo-pimeloyl-[acyl-carrier protein] methyl ester => 3-Hydroxypimeloyl-[acyl-carrier protein] methyl ester + Nicotinamide adenine dinucleotide phosphate in the cytoplasm. 3-Oxo-pimeloyl-[ACP] methyl ester reductase, encoded by SCO0330 or SCO1345 or SCO1346 or SCO1815 or SCO1831 or SCO4501 or SCO4681.
- 3-Hydroxypimeloyl-[acyl-carrier protein] methyl ester => H2O + Enoylpimeloyl-[acyl-carrier protein] methyl ester in the cytoplasm. 3-Oxo-pimeloyl-[ACP] methyl ester dehydratase (EC 4.2.1.59), no gene assigned.
- Nicotinamide adenine dinucleotide phosphate - reduced + Enoylpimeloyl-[acyl-carrier protein] methyl ester + H+ => Nicotinamide adenine dinucleotide phosphate + Pimeloyl-[acyl-carrier protein] methyl ester in the cytoplasm. Enoylpimeloyl-[ACP] methyl ester reductase (EC 1.3.1.10), encoded by SCO1814.
- H2O + Pimeloyl-[acyl-carrier protein] methyl ester => Methanol + Pimeloyl-[acyl-carrier protein] in the cytoplasm. Pimeloyl-[ACP] methyl ester esterase (EC 3.1.1.85), no gene assigned.
- Pyridoxamine + ATP => H+ + ADP + Pyridoxamine 5'-phosphate in the cytoplasm. pyridoxamine kinase (EC 2.7.1.35), no gene assigned.
- Pyridoxal + ATP => Pyridoxal 5'-phosphate + H+ + ADP in the cytoplasm. pyridoxal kinase (EC 2.7.1.35), no gene assigned.
- Pyridoxine + ATP => Pyridoxine 5'-phosphate + H+ + ADP in the cytoplasm. pyridoxine kinase (EC 2.7.1.35), no gene assigned.
- O2 + Pyridoxine 5'-phosphate => Pyridoxal 5'-phosphate + Hydrogen peroxide in the cytoplasm. pyridoxine 5'-phosphate oxidase (EC 1.4.3.5), encoded by SCO4387 or SCO4418.
- ATP + L-Threonine => H+ + L-Threonine O-3-phosphate + ADP in the cytoplasm. threonine-phosphate synthase (EC 2.7.1.177), no gene assigned.
- H+ + L-Threonine O-3-phosphate => CO2 + D-1-Aminopropan-2-ol O-phosphate in the cytoplasm. threonine-phosphate decarboxylase (EC 4.1.1.81), no gene assigned.
- ATP + Thiamin => Thiamin monophosphate + H+ + ADP in the cytoplasm. thiamine kinase (EC 2.7.1.89), no gene assigned.
- Nicotinamide adenine dinucleotide phosphate - reduced + S-Adenosyl-L-methionine + L-Tyrosine => 5'-Deoxyadenosine + p-Cresol + Nicotinamide adenine dinucleotide phosphate + dehydroglycine + H+ + L-Methionine in the cytoplasm. tyrosine lyase (EC 4.1.99.19), encoded by SCO2109.
- Ubiquinone + L-Aspartate => ubiquinol-8 + Iminoaspartate in the cytoplasm. L-aspartate oxidase, encoded by SCO3382.
- Dihydroneopterin + Phosphate + H+ => Dihydroneopterin phosphate + H2O in the cytoplasm. ATP-dependent DNA helicase (EC 3.6.1, 3.6.1.-), no gene assigned.
- chorismate => Isochorismate in the cytoplasm. isochorismate synthase (EC 5.4.4.2), encoded by SCO7691.
- Malonamoyl-[acyl-carrier protein] + 8 Malonyl-CoA + 8 H+ <=> 8 CO2 + 8 Coenzyme A + 18-Carbamoyl-3,5,7,9,11,13,15,17-octaoxooctadecanoyl-[acp] in the cytoplasm. malonyl-CoA:malonamoyl-[acyl-carrier protein] malonyltransferase, encoded by SCO5087 and SCO5088.
- H2O + Cobalt-precorrin 5A <=> Cobalt-precorrin 5B + Acetaldehyde in the cytoplasm. cobalt-precorrin 5A acylhydrolase (EC 3.7.1.12), encoded by SCO1857.